Valine, leucine and isoleucine degradation in Liberibacter asiaticus (strain psy62)
Subsystem of Path2Models BMID000000141396, a genome-scale metabolic model of Liberibacter asiaticus (strain psy62). It holds 5 reactions and 8 genes.
The model assigns no subsystems; reactions are grouped by the KEGG pathway of their KEGG reaction, so a group may be only a fragment of its pathway. Arrows are two-way because the pipeline did not curate directions.

1. acetyl-CoA:acetoacetyl-CoA C-acetyltransferase (thioester-hydrolysing, carboxymethyl-forming) (MNXR2982_i), EC 2.3.3.10, 4.1.3.5
   H(+) + CoA + (3S)-3-hydroxy-3-methylglutaryl-CoA(5-) <=> acetoacetyl-CoA(4-) + H2O + acetyl-CoA(4-)  (intracellular)
   Genes: CLIBASIA_04605

2. R07603 (MNXR60447_i), EC 1.2.4.4
   2 H(+) + (S)-3-methyl-2-oxovalerate + Thiamine diphosphate <=> CO(2) + 2-Methyl-1-hydroxybutyl-TPP  (intracellular)
   Genes: CLIBASIA_02810 or CLIBASIA_04775

3. R07604 (MNXR60448_i), EC 1.2.4.4
   H(+) + [Dihydrolipoyllysine-residue (2-methylpropanoyl)transferase] S-(2-methylbutanoyl)dihydrolipoyllysine + Thiamine diphosphate <=> 2-Methyl-1-hydroxybutyl-TPP + Enzyme N6-(lipoyl)lysine  (intracellular)
   Genes: CLIBASIA_02810 or CLIBASIA_04775

4. enzyme N6-(dihydrolipoyl)lysine:NAD+ oxidoreductase (MNXR60456_i), EC 1.8.1.4
   H(+) + NADH(2-) + Enzyme N6-(lipoyl)lysine <=> dihydrolipoylprotein + NAD(+)  (intracellular)
   Genes: CLIBASIA_02810 or CLIBASIA_04775 or CLIBASIA_04765 or CLIBASIA_04770 or CLIBASIA_02795 or CLIBASIA_02800 or CLIBASIA_02805

5. (S)-2-methylbutanoyl-CoA:enzyme N6-(dihydrolipoyl)lysine S-(2-methylbutanoyl)transferase (MNXR59455_i), EC 2.3.1.168
   dihydrolipoylprotein + 2-methylbutanoyl-CoA <=> CoA + [Dihydrolipoyllysine-residue (2-methylpropanoyl)transferase] S-(2-methylbutanoyl)dihydrolipoyllysine  (intracellular)
   Genes: CLIBASIA_02810 or CLIBASIA_04775

Genes: CLIBASIA_02810, CLIBASIA_04775, CLIBASIA_04765, CLIBASIA_04770, CLIBASIA_02795, CLIBASIA_02800, CLIBASIA_02805, CLIBASIA_04605